One subsystem of SRR9220158.asm1 (Gibbons-Lab/2021_microbiome_course_data), a genome-scale metabolic model of an organism or community that the file does not name: 141 reactions and 17 genes.
The model file names no subsystems; reactions are grouped by the subsystem or pathway that their identifiers have in BiGG, VMH, KEGG or MetaCyc, so a group may be only a fragment of its pathway.

reaction | equation | compartment | EC | gene rule | PMID
3R 3 Hydroxypentanoyl CoA reductase | 3-Hydroxypentoyl-CoA + Nicotinamide adenine dinucleotide phosphate → 3 Oxopentanoyl CoA + H+ + Nicotinamide adenine dinucleotide phosphate - reduced | cytosol | - | k141_123_5 | -
3 Oxopentanoyl CoA thiolase | 3 Oxopentanoyl CoA + Coenzyme A → Acetyl-CoA + Propanoyl-CoA | cytosol | - | k141_123_6 | -
Fatty acid synthase  n C80   lumped reaction | Acetyl-CoA + 8 H+ + 3 Malonyl CoA + 6 Nicotinamide adenine dinucleotide phosphate - reduced → 3 CO2 + 4 Coenzyme A + 2 H2O + 6 Nicotinamide adenine dinucleotide phosphate + Octanoate (n-C8:0) | cytosol | 2.3.1.85 | k141_147_18 and k141_208_366 | -
Fatty acid synthase  n C100 | 3 H+ + Malonyl CoA + 2 Nicotinamide adenine dinucleotide phosphate - reduced + Octanoate (n-C8:0) → CO2 + Coenzyme A + Decanoate (n-C10:0) + H2O + 2 Nicotinamide adenine dinucleotide phosphate | cytosol | 2.3.1.85 | k141_147_18 and k141_208_366 | -
Fatty acid synthase  n C120 | Decanoate (n-C10:0) + 3 H+ + Malonyl CoA + 2 Nicotinamide adenine dinucleotide phosphate - reduced → CO2 + Coenzyme A + Dodecanoate (n-C12:0) + H2O + 2 Nicotinamide adenine dinucleotide phosphate | cytosol | 2.3.1.85 | k141_147_18 and k141_208_366 | -
Fatty acid synthase  n C140 | Dodecanoate (n-C12:0) + 3 H+ + Malonyl CoA + 2 Nicotinamide adenine dinucleotide phosphate - reduced → CO2 + Coenzyme A + H2O + 2 Nicotinamide adenine dinucleotide phosphate + Tetradecanoate (n-C14:0) | cytosol | 2.3.1.85 | k141_164_5 or (k141_147_18 and k141_208_366) | -
Fatty acid oxidation (tetradecanoate) | ATP + 7 Coenzyme A + 6 Flavin adenine dinucleotide oxidized + 6 H2O + 6 Nicotinamide adenine dinucleotide + Tetradecanoate (n-C14:0) → 7 Acetyl-CoA + AMP + 6 Flavin adenine dinucleotide reduced + 6 H+ + 6 Nicotinamide adenine dinucleotide - reduced + Diphosphate | cytosol | - | k141_147_79 and k141_181_16 | -
Fatty acid synthase  n C160 | 3 H+ + Malonyl CoA + 2 Nicotinamide adenine dinucleotide phosphate - reduced + Tetradecanoate (n-C14:0) → CO2 + Coenzyme A + H2O + Hexadecanoate (n-C16:0) + 2 Nicotinamide adenine dinucleotide phosphate | cytosol | 2.3.1.85 | k141_147_18 and k141_208_366 | -
Fatty acid oxidation (n-C16:0) | ATP + 8 Coenzyme A + 7 Flavin adenine dinucleotide oxidized + 7 H2O + Hexadecanoate (n-C16:0) + 7 Nicotinamide adenine dinucleotide → 8 Acetyl-CoA + AMP + 7 Flavin adenine dinucleotide reduced + 7 H+ + 7 Nicotinamide adenine dinucleotide - reduced + Diphosphate | cytosol | - | k141_147_79 and k141_181_16 | -
Fatty acid synthase  n C180 | 3 H+ + Hexadecanoate (n-C16:0) + Malonyl CoA + 2 Nicotinamide adenine dinucleotide phosphate - reduced → CO2 + Coenzyme A + H2O + 2 Nicotinamide adenine dinucleotide phosphate + Octadecanoate (n-C18:0) | cytosol | 2.3.1.85 | k141_147_18 and k141_208_366 | -
Fatty acid oxidation (octadecanoate) | ATP + 9 Coenzyme A + 8 Flavin adenine dinucleotide oxidized + 8 H2O + 8 Nicotinamide adenine dinucleotide + Octadecanoate (n-C18:0) → 9 Acetyl-CoA + AMP + 8 Flavin adenine dinucleotide reduced + 8 H+ + 8 Nicotinamide adenine dinucleotide - reduced + Diphosphate | cytosol | - | k141_147_79 and k141_181_16 | -
Fatty acid synthase  n C181 | 4 H+ + Hexadecanoate (n-C16:0) + Malonyl CoA + 3 Nicotinamide adenine dinucleotide phosphate - reduced + O2 → CO2 + Coenzyme A + 3 H2O + 3 Nicotinamide adenine dinucleotide phosphate + Octadecenoate (n-C18:1) | cytosol | - | k141_147_18 and k141_208_366 | -
FAO10 | ATP + 9 Coenzyme A + 7 Flavin adenine dinucleotide oxidized + 8 H2O + 8 Nicotinamide adenine dinucleotide + Octadecenoate (n-C18:1) → 9 Acetyl-CoA + AMP + 7 Flavin adenine dinucleotide reduced + 8 H+ + 8 Nicotinamide adenine dinucleotide - reduced + Diphosphate | cytosol | - | k141_147_79 and k141_181_16 | -
Fatty acid synthase  n C161 | 4 H+ + Malonyl CoA + 3 Nicotinamide adenine dinucleotide phosphate - reduced + O2 + Tetradecanoate (n-C14:0) → CO2 + Coenzyme A + 3 H2O + Hexadecenoate (n-C16:1) + 3 Nicotinamide adenine dinucleotide phosphate | cytosol | - | k141_147_18 and k141_208_366 | -
FAO11 | ATP + 8 Coenzyme A + 6 Flavin adenine dinucleotide oxidized + 7 H2O + Hexadecenoate (n-C16:1) + 7 Nicotinamide adenine dinucleotide → 8 Acetyl-CoA + AMP + 6 Flavin adenine dinucleotide reduced + 7 H+ + 7 Nicotinamide adenine dinucleotide - reduced + Diphosphate | cytosol | - | k141_147_79 and k141_181_16 | -
Long-Chain-Fatty-Acid Coenzyme A Ligase | ATP + Coenzyme A + Dodecanoate (n-C12:0) → AMP + Dodecanoyl-CoA (n-C12:0CoA) + Diphosphate | cytosol | - | k141_147_60 or k141_208_193 or k141_208_369 or k141_65_183 | -
Acyl CoA dehydrogenase  acyl CoA dehydrogenase  oleicyl CoA   C181d9 | Flavin adenine dinucleotide oxidized + Octadecenoyl-CoA (n-C18:1CoA) ⇌ Flavin adenine dinucleotide reduced + Trans cis octadeca 2 9 dienoyl CoA | cytosol | - | k141_53_131 | -
3 hydroxyacyl CoA dehydratase  3 hydroxy  9Z  octadecenyl CoA | S 3 hydroxy 9Z octadecenyl CoA ⇌ H2O + Trans cis octadeca 2 9 dienoyl CoA | cytosol | - | k141_123_5 or k141_78_161 | -
3 hydroxyacyl CoA dehydratase  3 hydroxy  11Z  octadecenyl CoA | 3 hydroxy 11Z octadecenyl CoA ⇌ H2O + Trans cis octadeca 2 11 dienoyl CoA | cytosol | - | k141_123_5 or k141_78_161 | -
Acyl CoA dehydrogenase  vaccenyl CoA | Flavin adenine dinucleotide oxidized + Vaccenyl coenzyme A ⇌ Flavin adenine dinucleotide reduced + Trans cis octadeca 2 11 dienoyl CoA | cytosol | - | k141_53_131 | -
3 hydroxyacyl CoA dehydratase  3 hydroxy  9Z  hexadecenyl CoA | S 3 hydroxy 9Z hexadecenyl CoA ⇌ H2O + (E)-hexadec-2-enoyl-CoA | cytosol | - | k141_123_5 or k141_78_161 | -
Acyl CoA dehydrogenase  cis hexadec 9 enoyl CoA | Flavin adenine dinucleotide oxidized + Hexadecenoyl-CoA (n-C16:1CoA) ⇌ Flavin adenine dinucleotide reduced + (E)-hexadec-2-enoyl-CoA | cytosol | - | k141_53_131 | -
3 hydroxyacyl CoA dehydratase  3 hydroxy  7Z  tetradecenyl CoA | S 3 hydroxy 7Z tetradecenyl CoA ⇌ H2O + Trans cis tetradeca 2 7 dienoyl CoA | cytosol | - | k141_123_5 or k141_78_161 | -
Acyl CoA dehydrogenase  cis tetradec 7 enoyl CoA | Flavin adenine dinucleotide oxidized + Tetradecenoyl-CoA (n-C14:1CoA) ⇌ Flavin adenine dinucleotide reduced + Trans cis tetradeca 2 7 dienoyl CoA | cytosol | - | k141_53_131 | -
3 hydroxyacyl CoA dehydratase  3 hydroxy  5Z  dodedecenyl CoA | S 3 hydroxy 5Z dodedecenyl CoA ⇌ Trans cis dodedeca 2 5 dienoyl CoA + H2O | cytosol | - | k141_123_5 or k141_78_161 | -
Acyl CoA dehydrogenase  cis dodedec 5 enoyl CoA  C121d5 | Cis dodedec 5 enoyl CoA + Flavin adenine dinucleotide oxidized + H+ ⇌ Trans cis dodedeca 2 5 dienoyl CoA + Flavin adenine dinucleotide reduced | cytosol | - | k141_53_131 | -
3 hydroxyacyl CoA dehydratase  3 hydroxy  7Z  hexadecenyl CoA | S 3 hydroxy 7Z hexadecenyl CoA ⇌ H2O + Trans cis hexadeca 2 7 dienoyl CoA | cytosol | - | k141_123_5 or k141_78_161 | -
Acyl CoA dehydrogenase  cis hexadec 7 enoyl CoA | Flavin adenine dinucleotide oxidized + Cis hexadec 7 enoyl CoA ⇌ Flavin adenine dinucleotide reduced + Trans cis hexadeca 2 7 dienoyl CoA | cytosol | - | k141_53_131 | -
3 hydroxyacyl CoA dehydratase  3 hydroxy  5Z  tetradecenyl CoA | 3-hydroxy-(5Z)-dodecenoyl-CoA ⇌ H2O + Trans cis tetradeca 2 5 dienoyl CoA | cytosol | - | k141_123_5 or k141_78_161 | -
Acyl CoA dehydrogenase  cis tetradec 5 enoyl CoA | Flavin adenine dinucleotide oxidized + Cis tetradec 5 enoyl CoATetradecenoyl CoA n C141d5CoA ⇌ Flavin adenine dinucleotide reduced + Trans cis tetradeca 2 5 dienoyl CoA | cytosol | - | k141_53_131 | -
3 hydroxyacyl CoA dehydratase  3 hydroxy  6Z  octadecenyl CoA | S 3 hydroxy 6Z octadecenyl CoA ⇌ H2O + Trans cis octadeca 2 6 dienoyl CoA | cytosol | - | k141_123_5 or k141_78_161 | -
Acyl CoA dehydrogenase  petroselenyl CoA | Flavin adenine dinucleotide oxidized + Petroselenic coenzyme A + 2 H+ ⇌ Flavin adenine dinucleotide reduced + Trans cis octadeca 2 6 dienoyl CoA | cytosol | - | k141_53_131 | -
3 hydroxyacyl CoA dehydratase  3 hydroxy  4Z  hexadecenyl CoA | S 3 hydroxy 4Z hexadecenyl CoA ⇌ H2O + Trans cis hexadeca 2 4 dienoyl CoA | cytosol | - | k141_123_5 or k141_78_161 | -
Acyl CoA dehydrogenase  cis hexadec 4 enoyl CoA | Flavin adenine dinucleotide oxidized + Cis hexadec 4 enoyl CoA + H+ ⇌ Flavin adenine dinucleotide reduced + Trans cis hexadeca 2 4 dienoyl CoA | cytosol | - | k141_53_131 | -
3 hydroxyacyl CoA dehydratase  3 hydroxy  9Z 12Z  octadec dienyl CoA | S 3 hydroxy 9Z 12Z octadecedienyl CoA ⇌ H2O + Trans cis cis octadeca 2 9 12 trienoyl CoA | cytosol | - | k141_123_5 or k141_78_161 | -
Acyl CoA dehydrogenase  linoleic coenzyme A | Flavin adenine dinucleotide oxidized + Linoleic coenzyme A ⇌ Flavin adenine dinucleotide reduced + Trans cis cis octadeca 2 9 12 trienoyl CoA + 2 H+ | cytosol | - | k141_53_131 | -
3 hydroxyacyl CoA dehydratase  3 hydroxy  7Z 10Z  hexadec dienyl CoA | 3-hydroxy-(7Z,10Z)-hexadecadienoyl-CoA ⇌ H2O + Trans cis cis hexadeca 2 7 10 trienoyl CoA | cytosol | - | k141_123_5 or k141_78_161 | -
Acyl CoA dehydrogenase  cis cis hexadec 7 10 dienoyl CoA | Flavin adenine dinucleotide oxidized + Cis cis hexadec 7 10 dienoyl CoA ⇌ Flavin adenine dinucleotide reduced + Trans cis cis hexadeca 2 7 10 trienoyl CoA | cytosol | - | k141_53_131 | -
3 hydroxyacyl CoA dehydratase  3 hydroxy  5Z 8Z  tetradec dienyl CoA | S 3 hydroxy 5Z 8Z tetradecedienyl CoA ⇌ H2O + Trans cis cis tetradec 2 5 8 trienoyl CoA | cytosol | - | k141_123_5 or k141_78_161 | -
Acyl CoA dehydrogenase  cis cis tetradec 5 8 dienoyl CoA | Flavin adenine dinucleotide oxidized + Cis cis tetradec 5 8 dienoyl CoA ⇌ Flavin adenine dinucleotide reduced + Trans cis cis tetradec 2 5 8 trienoyl CoA | cytosol | - | k141_53_131 | -
3 hydroxyacyl CoA dehydratase  3 hydroxy  6Z  dodedecenyl CoA | S 3 hydroxy 6Z dodedecenyl CoA ⇌ Trans cis dodedec 2 6 dienoyl CoA + H2O | cytosol | - | k141_123_5 or k141_78_161 | -
3 hydroxyacyl CoA dehydratase  3 hydroxy  4Z  decenyl CoA | 3 Hydroxy 4Z decenoyl CoA ⇌ 2 trans 4 cis decadienoyl CoA + H2O | cytosol | - | k141_123_5 or k141_78_161 | -
2 4 dienoyl CoA reductase | 2 trans 4 cis decadienoyl CoA + H+ + Nicotinamide adenine dinucleotide phosphate - reduced → Trans-Dec-2-enoyl-CoA + Nicotinamide adenine dinucleotide phosphate | cytosol | - | k141_137_70 | -
Acyl CoA dehydrogenase  4 cis decenoyl CoA | 4 cis decenoyl CoA + Flavin adenine dinucleotide oxidized + 2 H+ ⇌ 2 trans 4 cis decadienoyl CoA + Flavin adenine dinucleotide reduced | cytosol | - | k141_53_131 | -
Fatty acid  CoA ligase  tetradecenoate | ATP + Coenzyme A + Tetradecenoate (n-C14:1) → AMP + Diphosphate + Tetradecenoyl-CoA (n-C14:1CoA) | cytosol | 6.2.1.3 | k141_147_60 or k141_208_193 or k141_208_369 or k141_65_183 | -
Fatty acid CoA ligase  octadecenoate transport via vectoral Co A coupling | ATP [cytosol] + Coenzyme A [cytosol] + H+ [periplasm] + Vaccenic acid [periplasm] → AMP [cytosol] + H+ [cytosol] + Diphosphate [cytosol] + Vaccenyl coenzyme A [cytosol] | several | - | k141_208_193 or k141_208_91 | -
Palmitoyl Coenzyme A Hydrolase | H2O + Vaccenyl coenzyme A → Coenzyme A + H+ + Vaccenic acid | cytosol | - | k141_77_41 | -
Fatty acid CoA ligase  petroselenic acid transport via vectoral Co A coupling | ATP [cytosol] + Coenzyme A [cytosol] + H+ [periplasm] + Petroselaidic acid [periplasm] → AMP [cytosol] + H+ [cytosol] + Diphosphate [cytosol] + Petroselenic coenzyme A [cytosol] | several | - | k141_208_193 or k141_208_91 | -
Fatty acid CoA ligase  linoleic acid transport via vectoral Co A coupling | ATP [cytosol] + Coenzyme A [cytosol] + H+ [periplasm] + Linoleic acid (all cis C18:2) n-6 [periplasm] → AMP [cytosol] + H+ [cytosol] + Linoleic coenzyme A [cytosol] + Diphosphate [cytosol] | several | - | k141_208_193 or k141_208_91 | -
Linoleoyl-CoA hydrolase (18:2(9Z,12Z)) | H2O + Linoleic coenzyme A → Coenzyme A + H+ + Linoleic acid (all cis C18:2) n-6 | cytosol | 3.1.2.2 | k141_77_41 | -
Fatty acid  CoA ligase  hexanoate | ATP + Coenzyme A + Hexanoate (n-C6:0) → AMP + Hexanoyl-CoA (n-C6:0CoA) + Diphosphate | cytosol | - | k141_208_193 | -
Fatty acid  CoA ligase  heptanoate transport via vectoral Co A coupling | ATP [cytosol] + Coenzyme A [cytosol] + H+ [periplasm] + Heptanoate [periplasm] → AMP [cytosol] + H+ [cytosol] + Heptanoyl-COA [cytosol] + Diphosphate [cytosol] | several | - | k141_208_193 or k141_208_91 | -
Acyl CoA dehydrogenase  heptanoyl CoA | Flavin adenine dinucleotide oxidized + Heptanoyl-COA + 2 H+ ⇌ Flavin adenine dinucleotide reduced + Hep 2 enoyl CoA | cytosol | - | k141_53_131 | -
3 hydroxyacyl CoA dehydratase  3 hydroxyheptanoyl CoA | H2O + Hep 2 enoyl CoA ⇌ 3 Hydroxyheptanoyl CoA | cytosol | - | k141_123_5 or k141_78_161 | -
3 hydroxyacyl CoA dehydrogenase   3 oxoheptaryl CoA | 3 Hydroxyheptanoyl CoA + Nicotinamide adenine dinucleotide → 3 oxoheptanoyl CoA + H+ + Nicotinamide adenine dinucleotide - reduced | cytosol | - | k141_123_5 | -
Acetyl CoA C acyltransferase  3 oxoheptaryl CoA | 3 oxoheptanoyl CoA + Coenzyme A → Acetyl-CoA + Pentanoyl-CoA | cytosol | - | k141_123_6 or k141_144_27 | -
Fatty acid CoA thioesterase  pentanoate | H2O + Pentanoyl-CoA → Coenzyme A + H+ + Pentanoate | cytosol | - | k141_77_41 | -
Fatty acid  CoA ligase  pentanoate | ATP + Coenzyme A + Pentanoate → AMP + Diphosphate + Pentanoyl-CoA | cytosol | - | k141_208_193 | -
Fatty acid CoA thioesterase  heptanoate | H2O + Heptanoyl-COA → Coenzyme A + H+ + Heptanoate | cytosol | - | k141_77_41 | -
Acyl-CoA synthetase (7:0) | ATP + Coenzyme A + Heptanoate → AMP + Heptanoyl-COA + Diphosphate | cytosol | - | k141_208_193 | -
Fatty acid  CoA ligase  nonanoic acid transport via vectoral Co A coupling | ATP [cytosol] + Coenzyme A [cytosol] + H+ [periplasm] + Nonanoate [periplasm] → AMP [cytosol] + H+ [cytosol] + Nonanoyl CoA [cytosol] + Diphosphate [cytosol] | several | - | k141_208_193 or k141_208_91 | -
Acyl CoA dehydrogenase  nonanoyl CoA | Flavin adenine dinucleotide oxidized + Nonanoyl CoA ⇌ Flavin adenine dinucleotide reduced + Nona 2 enoyl CoA + 2 H+ | cytosol | - | k141_53_131 | -
3 hydroxyacyl CoA dehydratase  3 hydroxynonanoyl CoA | H2O + Nona 2 enoyl CoA ⇌ 3 Hydroxynonanoyl CoA | cytosol | - | k141_123_5 or k141_78_161 | -
3 hydroxyacyl CoA dehydrogenase  3 oxononaryl CoA | 3 Hydroxynonanoyl CoA + Nicotinamide adenine dinucleotide → 3 Oxononanoyl CoA + H+ + Nicotinamide adenine dinucleotide - reduced | cytosol | - | k141_123_5 | -
Acetyl CoA C acyltransferase  3 oxononaryl CoA | 3 Oxononanoyl CoA + Coenzyme A → Acetyl-CoA + Heptanoyl-COA | cytosol | - | k141_123_6 or k141_144_27 | -
Fatty acid CoA thioesterase  nonanoate | H2O + Nonanoyl CoA → Coenzyme A + H+ + Nonanoate | cytosol | - | k141_77_41 | -
Fatty acid  CoA ligase  nonanoic acid | ATP + Coenzyme A + Nonanoate → AMP + Nonanoyl CoA + Diphosphate | cytosol | - | k141_208_193 | -
Fatty acid  CoA ligase  Phenyl decanoate transport via vectoral Co A coupling | ATP [cytosol] + Coenzyme A [cytosol] + H+ [periplasm] + 10 Phenyldecanoic acid [periplasm] → AMP [cytosol] + H+ [cytosol] + Phenyl Decanoyl CoA Phe C100CoA [cytosol] + Diphosphate [cytosol] | several | - | k141_208_193 or k141_208_91 | -
Acyl CoA dehydrogenase  Phenyldecanoyl CoA | Flavin adenine dinucleotide oxidized + Phenyl Decanoyl CoA Phe C100CoA + 2 H+ ⇌ Flavin adenine dinucleotide reduced + Phenyl deca 2 enoyl CoA | cytosol | - | k141_53_131 | -
3 hydroxyacyl CoA dehydratase  3 hydroxyphenyldecanoyl CoA | H2O + Phenyl deca 2 enoyl CoA ⇌ 3 Hydroxyphenyldecanoyl CoA | cytosol | - | k141_123_5 or k141_78_161 | -
3 hydroxyacyl CoA dehydrogenase  3 oxophenydecanoyl CoA | 3 Hydroxyphenyldecanoyl CoA + Nicotinamide adenine dinucleotide → 3 Oxophenyldecanoyl CoA + H+ + Nicotinamide adenine dinucleotide - reduced | cytosol | - | k141_123_5 | -
Acetyl CoA C acyltransferase  3 oxophenyldecanoyl CoA | 3 Oxophenyldecanoyl CoA + Coenzyme A → Acetyl-CoA + Phenyl Octanoyl CoA Phe C80CoA | cytosol | - | k141_123_6 | -
Acyl CoA dehydrogenase  Phenyloctanoyl CoA | Flavin adenine dinucleotide oxidized + Phenyl Octanoyl CoA Phe C80CoA + 2 H+ ⇌ Flavin adenine dinucleotide reduced + Phenyl octa 2 enoyl CoA | cytosol | - | k141_53_131 | -
3 hydroxyacyl CoA dehydratase  3 hydroxyphenyloctanoyl CoA | H2O + Phenyl octa 2 enoyl CoA ⇌ 3 Hydroxyphenyloctanoyl CoA | cytosol | - | k141_123_5 or k141_78_161 | -
3 hydroxyacyl CoA dehydrogenase  3 oxophenyoctanoyl CoA | 3 Hydroxyphenyloctanoyl CoA + Nicotinamide adenine dinucleotide → 3 Oxophenyloctanoyl CoA + H+ + Nicotinamide adenine dinucleotide - reduced | cytosol | - | k141_123_5 | -
Acetyl CoA C acyltransferase  3 oxophenyloctanoyl CoA | 3 Oxophenyloctanoyl CoA + Coenzyme A → Acetyl-CoA + Phenyl Hexanoyl CoA Phe C160CoA | cytosol | - | k141_123_6 | -
Acyl CoA dehydrogenase  Phenylhexanoyl CoA | Flavin adenine dinucleotide oxidized + Phenyl Hexanoyl CoA Phe C160CoA + 2 H+ ⇌ Flavin adenine dinucleotide reduced + Phenyl hexa 2 enoyl CoA | cytosol | - | k141_53_131 | -
3 hydroxyacyl CoA dehydratase  3 hydroxyphenylhexanoyl CoA | H2O + Phenyl hexa 2 enoyl CoA ⇌ 3 Hydroxyphenylhexanoyl CoA | cytosol | - | k141_123_5 or k141_78_161 | -
3 hydroxyacyl CoA dehydrogenase  3 oxophenyhexanoyl CoA | 3 Hydroxyphenylhexanoyl CoA + Nicotinamide adenine dinucleotide → 3 Oxophenylhexanoyl CoA + H+ + Nicotinamide adenine dinucleotide - reduced | cytosol | - | k141_123_5 | -
Acetyl CoA C acyltransferase  3 oxophenylhexanoyl CoA | 3 Oxophenylhexanoyl CoA + Coenzyme A → Acetyl-CoA + 4 Phenyl butyryl CoA Phe C4CoA | cytosol | - | k141_123_6 | -
Acyl CoA dehydrogenase  Phenylbutyryl CoA | Flavin adenine dinucleotide oxidized + 4 Phenyl butyryl CoA Phe C4CoA + 2 H+ ⇌ Flavin adenine dinucleotide reduced + 4 Phenyl but 2 enoyl CoA | cytosol | - | k141_53_131 | -
3 hydroxyacyl CoA dehydratase  3 hydroxyphenylbutyryl CoA | H2O + 4 Phenyl but 2 enoyl CoA ⇌ 3 Hydroxyphenylbutanoyl CoA | cytosol | - | k141_123_5 or k141_78_161 | -
3 hydroxyacyl CoA dehydrogenase  3 oxophenybutyryl CoA | 3 Hydroxyphenylbutanoyl CoA + Nicotinamide adenine dinucleotide → 3 Oxophenylbutanoyl CoA + H+ + Nicotinamide adenine dinucleotide - reduced | cytosol | - | k141_123_5 | -
Acetyl CoA C acyltransferase  3 oxophenylbutyryl CoA | 3 Oxophenylbutanoyl CoA + Coenzyme A → Acetyl-CoA + Phenylacetyl-CoA | cytosol | - | k141_123_6 | -
Fatty acid  CoA ligase  Phenyl pentanoate transport via vectoral Co A coupling | ATP [cytosol] + Coenzyme A [cytosol] + H+ [periplasm] + 5 phenylvaleric acid [periplasm] → AMP [cytosol] + H+ [cytosol] + Diphosphate [cytosol] + Phenyl Pentanoyl CoA Phe C50CoA [cytosol] | several | - | k141_208_193 or k141_208_91 | -
Acyl CoA dehydrogenase  Phenylpentanoyl CoA | Flavin adenine dinucleotide oxidized + Phenyl Pentanoyl CoA Phe C50CoA + 2 H+ ⇌ Flavin adenine dinucleotide reduced + Phenyl pent 2 enoyl CoA | cytosol | - | k141_53_131 | -
3 hydroxyacyl CoA dehydratase  3 hydroxyphenylpentanoyl CoA | H2O + Phenyl pent 2 enoyl CoA ⇌ 3 Hydroxyphenylpentanoyl CoA | cytosol | - | k141_123_5 or k141_78_161 | -
3 hydroxyacyl CoA dehydrogenase  3 oxophenypentanoyl CoA | 3 Hydroxyphenylpentanoyl CoA + Nicotinamide adenine dinucleotide → 3 Oxophenylpentanoyl CoA + H+ + Nicotinamide adenine dinucleotide - reduced | cytosol | - | k141_123_5 | -
Acetyl CoA C acyltransferase  3 oxophenylpentaoyl CoA | 3 Oxophenylpentanoyl CoA + Coenzyme A → Acetyl-CoA + 3 Phenyl propionyl CoA Phe C30 CoA | cytosol | - | k141_123_6 | -
Acyl CoA dehydrogenase  Phenylpropionyl CoA | Flavin adenine dinucleotide oxidized + 3 Phenyl propionyl CoA Phe C30 CoA + 2 H+ ⇌ Cinnamoyl CoA + Flavin adenine dinucleotide reduced | cytosol | - | k141_53_131 | -
Cinnamoyl CoA Hydrolase | Cinnamoyl CoA + H2O → Trans-Cinnamate + Coenzyme A + H+ | cytosol | - | - | -
Fatty acid  CoA ligase  Phenyl hexanoate transport via vectoral Co A coupling | ATP [cytosol] + Coenzyme A [cytosol] + H+ [periplasm] + 6 Phenylhexanoic acid [periplasm] → AMP [cytosol] + H+ [cytosol] + Phenyl Hexanoyl CoA Phe C160CoA [cytosol] + Diphosphate [cytosol] | several | - | k141_208_193 or k141_208_91 | -
Fatty acid  CoA ligase  Phenyl heptanoate transport via vectoral Co A coupling | ATP [cytosol] + Coenzyme A [cytosol] + H+ [periplasm] + 7 Phenylheptanoic acid [periplasm] → AMP [cytosol] + H+ [cytosol] + Phenyl Heptanoyl CoA Phe C70CoA [cytosol] + Diphosphate [cytosol] | several | - | k141_208_193 or k141_208_91 | -
Acyl CoA dehydrogenase  Phenylheptanoyl CoA | Flavin adenine dinucleotide oxidized + Phenyl Heptanoyl CoA Phe C70CoA + 2 H+ ⇌ Flavin adenine dinucleotide reduced + Phenyl hepta 2 enoyl CoA | cytosol | - | k141_53_131 | -
3 hydroxyacyl CoA dehydratase  3 hydroxyphenylheptanoyl CoA | H2O + Phenyl hepta 2 enoyl CoA ⇌ 3 Hydroxyphenylheptanoyl CoA | cytosol | - | k141_123_5 or k141_78_161 | -
3 hydroxyacyl CoA dehydrogenase  3 oxophenyheptanoyl CoA | 3 Hydroxyphenylheptanoyl CoA + Nicotinamide adenine dinucleotide → 3 Oxophenylheptanoyl CoA + H+ + Nicotinamide adenine dinucleotide - reduced | cytosol | - | k141_123_5 | -
Acetyl CoA C acyltransferase  3 oxophenylheptanoyl CoA | 3 Oxophenylheptanoyl CoA + Coenzyme A → Acetyl-CoA + Phenyl Pentanoyl CoA Phe C50CoA | cytosol | - | k141_123_6 | -
Fatty acid  CoA ligase  Phenyl octanoate transport via vectoral Co A coupling | ATP [cytosol] + Coenzyme A [cytosol] + H+ [periplasm] + 8 Phenyloctanoic acid [periplasm] → AMP [cytosol] + H+ [cytosol] + Phenyl Octanoyl CoA Phe C80CoA [cytosol] + Diphosphate [cytosol] | several | - | k141_208_193 or k141_208_91 | -
Fatty acid  CoA ligase  Phenyl nonanoate transport via vectoral Co A coupling | ATP [cytosol] + Coenzyme A [cytosol] + H+ [periplasm] + 9 Phenylnonanoic acid [periplasm] → AMP [cytosol] + H+ [cytosol] + Phenyl nonanoyl CoA Phe C90CoA [cytosol] + Diphosphate [cytosol] | several | - | k141_208_193 or k141_208_91 | -
Acyl CoA dehydrogenase  Phenylnonanoyl CoA | Flavin adenine dinucleotide oxidized + Phenyl nonanoyl CoA Phe C90CoA + 2 H+ ⇌ Flavin adenine dinucleotide reduced + Phenyl nona 2 enoyl CoA | cytosol | - | k141_53_131 | -
3 hydroxyacyl CoA dehydratase  3 hydroxyphenylnonanoyl CoA | H2O + Phenyl nona 2 enoyl CoA ⇌ 3 Hydroxyphenylnonanoyl CoA | cytosol | - | k141_123_5 or k141_78_161 | -
3 hydroxyacyl CoA dehydrogenase  3 oxophenynonanoyl CoA | 3 Hydroxyphenylnonanoyl CoA + Nicotinamide adenine dinucleotide → 3 Oxophenylnonanoyl CoA + H+ + Nicotinamide adenine dinucleotide - reduced | cytosol | - | k141_123_5 | -
Acetyl CoA C acyltransferase  3 oxophenylnonanoyl CoA | 3 Oxophenylnonanoyl CoA + Coenzyme A → Acetyl-CoA + Phenyl Heptanoyl CoA Phe C70CoA | cytosol | - | k141_123_6 | -
Fatty acid  CoA ligase  6 acetylthiohexanoate transport via vectoral Co A coupling | 6 acetylthiohexanoic acid [periplasm] + ATP [cytosol] + Coenzyme A [cytosol] + H+ [periplasm] → 6 Acetylthiohexanoyl CoA [cytosol] + AMP [cytosol] + H+ [cytosol] + Diphosphate [cytosol] | several | - | k141_208_193 or k141_208_91 | -
Acyl CoA dehydrogenase  6 acetylthiohexanoyl CoA | 6 Acetylthiohexanoyl CoA + Flavin adenine dinucleotide oxidized + 2 H+ ⇌ 6 acetylthiohex 2 enoyl CoA + Flavin adenine dinucleotide reduced | cytosol | - | k141_53_131 | -
3 hydroxyacyl CoA dehydratase  3 hydroxy 6 acetylthiohexanoyl CoA | 6 acetylthiohex 2 enoyl CoA + H2O ⇌ 3 Hydroxy 6 acetylthiohexanoyl CoA | cytosol | - | k141_123_5 or k141_78_161 | -
3 hydroxyacyl CoA dehydrogenase  3 oxo 6acetylthiohexanoyl CoA | 3 Hydroxy 6 acetylthiohexanoyl CoA + Nicotinamide adenine dinucleotide → 3 Oxo 6 acetylthiohexanoyl CoA + H+ + Nicotinamide adenine dinucleotide - reduced | cytosol | - | k141_123_5 | -
Acetyl CoA C acyltransferase  3 oxo 6 acetylthiohexanoyl CoA | 3 Oxo 6 acetylthiohexanoyl CoA + Coenzyme A → 4 Acetylthiobutanoyl CoA + Acetyl-CoA | cytosol | - | k141_123_6 or k141_144_27 | -
Acyl CoA dehydrogenase  4 acetylthiobutanoyl CoA | 4 Acetylthiobutanoyl CoA + Flavin adenine dinucleotide oxidized + 2 H+ ⇌ 4 acetylthiobut 2 enoyl CoA + Flavin adenine dinucleotide reduced | cytosol | - | k141_53_131 | -
3 hydroxyacyl CoA dehydratase  3 hydroxy 4 acetylthiobutanoyl CoA | 4 acetylthiobut 2 enoyl CoA + H2O ⇌ 3 Hydroxy 4 acetylthiobutanyl CoA | cytosol | - | k141_123_5 or k141_78_161 | -
3 hydroxyacyl CoA dehydrogenase  3 oxo  11Z  octadecenyl CoA | 3 hydroxy 11Z octadecenyl CoA + Nicotinamide adenine dinucleotide → 3 oxo 11Z octadecenyl CoA + H+ + Nicotinamide adenine dinucleotide - reduced | cytosol | - | k141_123_5 | -
Acetyl CoA C acyltransferase  cis hexadec 9 enoyl CoA | 3 oxo 11Z octadecenyl CoA + Coenzyme A → Acetyl-CoA + Hexadecenoyl-CoA (n-C16:1CoA) | cytosol | - | k141_123_6 or k141_144_27 | -
3 hydroxyacyl CoA dehydrogenase  3 oxo  9Z  hexadecenyl CoA | S 3 hydroxy 9Z hexadecenyl CoA + Nicotinamide adenine dinucleotide → 3 oxo 9Z hexadecenyl CoA + H+ + Nicotinamide adenine dinucleotide - reduced | cytosol | - | k141_123_5 | -
Acetyl CoA C acyltransferase  cis tetradec 7 enoyl CoA | 3 oxo 9Z hexadecenyl CoA + Coenzyme A → Acetyl-CoA + Tetradecenoyl-CoA (n-C14:1CoA) | cytosol | - | k141_123_6 or k141_144_27 | -
3 hydroxyacyl CoA dehydrogenase  3 oxo  7Z  tetradecenyl CoA | S 3 hydroxy 7Z tetradecenyl CoA + Nicotinamide adenine dinucleotide → 3 oxo 7Z tetradecenyl CoA + H+ + Nicotinamide adenine dinucleotide - reduced | cytosol | - | k141_123_5 | -
Acetyl CoA C acyltransferase  cis dodedec 5 enoyl CoA  C121d5 | 3 oxo 7Z tetradecenyl CoA + Coenzyme A → Acetyl-CoA + Cis dodedec 5 enoyl CoA | cytosol | - | k141_123_6 or k141_144_27 | -
3 hydroxyacyl CoA dehydrogenase  3 oxo  5Z  dodedecenyl CoA | S 3 hydroxy 5Z dodedecenyl CoA + Nicotinamide adenine dinucleotide → 3 oxo 5Z dodedecenyl CoA + H+ + Nicotinamide adenine dinucleotide - reduced | cytosol | - | k141_123_5 | -
Acetyl CoA C acyltransferase  cis dec 3 enoyl CoA  C101d3 | 3 oxo 5Z dodedecenyl CoA + Coenzyme A → Acetyl-CoA + 1-decanoyl-CoA | cytosol | - | k141_123_6 or k141_144_27 | -
Decenyl coa cis trans isomerization  cis dec 3 enoyl CoA | 1-decanoyl-CoA → Trans-Dec-2-enoyl-CoA + H+ | cytosol | - | k141_123_5 | -
3 hydroxyacyl CoA dehydrogenase  3 oxo  9Z  octadecenyl CoA | S 3 hydroxy 9Z octadecenyl CoA + Nicotinamide adenine dinucleotide → 3 oxo 9Z octadecenyl CoA + H+ + Nicotinamide adenine dinucleotide - reduced | cytosol | - | k141_123_5 | -
Acetyl CoA C acyltransferase  cis hexadec 7 enoyl CoA | 3 oxo 9Z octadecenyl CoA + Coenzyme A → Acetyl-CoA + Cis hexadec 7 enoyl CoA | cytosol | - | k141_123_6 or k141_144_27 | -
3 hydroxyacyl CoA dehydrogenase  3 oxo  7Z  hexadecenyl CoA | S 3 hydroxy 7Z hexadecenyl CoA + Nicotinamide adenine dinucleotide → 3 oxo 7Z hexadecenyl CoA + H+ + Nicotinamide adenine dinucleotide - reduced | cytosol | - | k141_123_5 | -
Acetyl CoA C acyltransferase  cis tetradec 5 enoyl CoA | 3 oxo 7Z hexadecenyl CoA + Coenzyme A → Acetyl-CoA + Cis tetradec 5 enoyl CoATetradecenoyl CoA n C141d5CoA | cytosol | - | k141_123_6 or k141_144_27 | -
3 hydroxyacyl CoA dehydrogenase  3 oxo  5Z  tetradecenyl CoA | 3-hydroxy-(5Z)-dodecenoyl-CoA + Nicotinamide adenine dinucleotide → 3 oxo 5Z tetradecenyl CoA + H+ + Nicotinamide adenine dinucleotide - reduced | cytosol | - | k141_123_5 | -
Acetyl CoA C acyltransferase  cis dodedec 3 enoyl CoA  C121d3 | 3 oxo 5Z tetradecenyl CoA + Coenzyme A → Acetyl-CoA + Cis dodedec 3 enoyl CoAdodedecenoyl CoA n C121d3CoA | cytosol | - | k141_123_6 or k141_144_27 | -
Dodecenyl coa cis trans isomerization  cis dodec 3 enoyl CoA | Cis dodedec 3 enoyl CoAdodedecenoyl CoA n C121d3CoA → Trans-Dodec-2-enoyl-CoA | cytosol | - | k141_123_5 | -
3 hydroxyacyl CoA dehydrogenase  3 oxo  6Z  octadecenyl CoA | S 3 hydroxy 6Z octadecenyl CoA + Nicotinamide adenine dinucleotide → 3 oxo 6Z octadecenyl CoA + H+ + Nicotinamide adenine dinucleotide - reduced | cytosol | - | k141_123_5 | -
Acetyl CoA C acyltransferase  cis hexadec 4 enoyl CoA | 3 oxo 6Z octadecenyl CoA + Coenzyme A → Acetyl-CoA + Cis hexadec 4 enoyl CoA | cytosol | - | k141_123_6 or k141_144_27 | -
3 hydroxyacyl CoA dehydrogenase  3 oxo  4Z  hexadecenyl CoA | S 3 hydroxy 4Z hexadecenyl CoA + Nicotinamide adenine dinucleotide → 3 oxo 4Z hexadecenyl CoA + H+ + Nicotinamide adenine dinucleotide - reduced | cytosol | - | k141_123_5 | -
Acetyl CoA C acyltransferase  cis tetradec 2 enoyl CoA | 3 oxo 4Z hexadecenyl CoA + Coenzyme A → Acetyl-CoA + Cis tetradec 2 enoyl CoATetradecenoyl CoA n C141 2Z CoA | cytosol | - | k141_123_6 or k141_144_27 | -
Cis trans enoyl CoA isomerase  cis tetradec 2 enoyl CoA | Cis tetradec 2 enoyl CoATetradecenoyl CoA n C141 2Z CoA ⇌ Trans-Tetradec-2-enoyl-CoA | cytosol | - | - | -
3 hydroxyacyl CoA dehydrogenase  3 oxo  9Z 12Z  octadec dienyl CoA | S 3 hydroxy 9Z 12Z octadecedienyl CoA + Nicotinamide adenine dinucleotide → 3 oxo 9Z 12Z octadec dienyl CoA + H+ + Nicotinamide adenine dinucleotide - reduced | cytosol | - | k141_123_5 | -
Acetyl CoA C acyltransferase  cis cis hexadec 7 10 dienoyl CoA | 3 oxo 9Z 12Z octadec dienyl CoA + Coenzyme A → Acetyl-CoA + Cis cis hexadec 7 10 dienoyl CoA | cytosol | - | k141_123_6 or k141_144_27 | -
3 hydroxyacyl CoA dehydrogenase  3 oxo  7Z 10Z  hexadec dienyl CoA | 3-hydroxy-(7Z,10Z)-hexadecadienoyl-CoA + Nicotinamide adenine dinucleotide → 3-oxo-(7Z,10Z)-hexadecadienoyl-CoA + H+ + Nicotinamide adenine dinucleotide - reduced | cytosol | - | k141_123_5 | -
Acetyl CoA C acyltransferase  cis cis tetradec 5 8 dienoyl CoA | 3-oxo-(7Z,10Z)-hexadecadienoyl-CoA + Coenzyme A → Acetyl-CoA + Cis cis tetradec 5 8 dienoyl CoA | cytosol | - | k141_123_6 or k141_144_27 | -
3 hydroxyacyl CoA dehydrogenase  3 oxo  5Z 8Z  tetradec dienyl CoA | S 3 hydroxy 5Z 8Z tetradecedienyl CoA + Nicotinamide adenine dinucleotide → 3 oxo 5Z 8Z tetradec dienyl CoA + H+ + Nicotinamide adenine dinucleotide - reduced | cytosol | - | k141_123_5 | -
Acetyl CoA C acyltransferase  cis cis dodedec 3 6 dienoyl CoA | 3 oxo 5Z 8Z tetradec dienyl CoA + Coenzyme A → Acetyl-CoA + Cis cis dodedec 3 6 dienoyl CoA | cytosol | - | k141_123_6 or k141_144_27 | -
Cis trans isomerization  cis trans isomerization  3Z 6Z dodec dienoyl CoA | Cis cis dodedec 3 6 dienoyl CoA → Trans cis dodedec 2 6 dienoyl CoA | cytosol | - | k141_123_5 | -
3 hydroxyacyl CoA dehydrogenase  3 oxo  6Z  dodedecenyl CoA | S 3 hydroxy 6Z dodedecenyl CoA + Nicotinamide adenine dinucleotide → 3 oxo 6Z dodedecenyl CoA + H+ + Nicotinamide adenine dinucleotide - reduced | cytosol | - | k141_123_5 | -
Acetyl CoA C acyltransferase  4 cis decenoyl CoA | 3 oxo 6Z dodedecenyl CoA + Coenzyme A → Acetyl-CoA + 4 cis decenoyl CoA | cytosol | - | k141_123_6 or k141_144_27 | -
3 hydroxyacyl CoA dehydrogenase  3 oxo  4Z  decenyl CoA | 3 Hydroxy 4Z decenoyl CoA + Nicotinamide adenine dinucleotide → 3 oxo 4Z decenoyl CoA + H+ + Nicotinamide adenine dinucleotide - reduced | cytosol | - | k141_123_5 | -

Subsystem: Fatty Acid Metabolism